One subsystem of FNEB7-bin-3_model_KBase_model (celawson87/reverseEcology), a genome-scale metabolic model of an organism or community that the file does not name: 8 reactions and 5 genes.
The model file names no subsystems; reactions are grouped by the subsystem or pathway that their identifiers have in BiGG, VMH, KEGG or MetaCyc, so a group may be only a fragment of its pathway.

- Pyruvate + D-methylmalonyl-CoA ⇌ Oxaloacetate + Propionyl-CoA in the cytosol_0. (S)-2-Methyl-3-oxopropanoyl-CoA:pyruvate carboxyltransferase (EC 2.1.3.1), encoded by FNEB7-bin-3.genome.CDS.6904.
- Pyruvate + Malonyl-CoA ⇌ Acetyl-CoA + Oxaloacetate in the cytosol_0. Malonyl CoA pyruvate carboxytransferase (EC 2.1.3.1), encoded by FNEB7-bin-3.genome.CDS.6904.
- ATP + CoA + Propionate ⇌ ADP + Phosphate + Propionyl-CoA in the cytosol_0. Propanoate:CoA ligase (ADP-forming) (EC 6.2.1.13), encoded by FNEB7-bin-3.genome.CDS.5223.
- NADP + CoA + 3-Oxopropanoate ⇌ NADPH + H+ + Malonyl-CoA in the cytosol_0. 3 oxopropanoate NADP oxidoreductase CoA malonylating (EC 1.2.1.-, 1.2.1.18, 1.2.1.75), encoded by FNEB7-bin-3.genome.CDS.6122.
- Glycerone-phosphate → Phosphate + 2-Oxopropanal in the cytosol_0. glycerone phosphate phosphate lyase methylglyoxal forming (EC 4.2.3.3), encoded by FNEB7-bin-3.genome.CDS.4095.
- PPi + Propionyladenylate → ATP + Propionate in the cytosol_0. ATP propanoate adenylyltransferase (EC 6.2.1.1, 6.2.1.17), encoded by FNEB7-bin-3.genome.CDS.5223.
- CoA + Propionyladenylate → AMP + H+ + Propionyl-CoA in the cytosol_0. Propionyladenylate CoA propionyltransferase (EC 6.2.1.1, 6.2.1.17), encoded by FNEB7-bin-3.genome.CDS.5223.
- NAD + 2-Hydroxybutyrate ⇌ NADH + H+ + 2-Oxobutyrate in the cytosol_0. 2-Hydroxybutyrate:NAD+ oxidoreductase (EC 1.1.1.27), encoded by FNEB7-bin-3.genome.CDS.7288.

Genes: FNEB7-bin-3.genome.CDS.6904, FNEB7-bin-3.genome.CDS.6122, FNEB7-bin-3.genome.CDS.4095, FNEB7-bin-3.genome.CDS.5223, FNEB7-bin-3.genome.CDS.7288

Subsystem: Propanoate metabolism